Styrene degradation - Candidatus Filomicrobium marinum W
KEGG pathway fil00643
Organism: Candidatus Filomicrobium marinum W (Prokaryotes > Bacteria > Alphaproteobacteria > Filomicrobium)
Genes are placed on KEGG's reference pathway by orthology. The organism may not use every step.
Class: Metabolism > Xenobiotics biodegradation and metabolism

[Reactions]
Lactoyl-CoA => (S)-Lactate. Lactoyl-CoA + Acetate <=> (S)-Lactate + Acetyl-CoA (R05508, EC 2.8.3.1). Catalysed by propionate CoA-transferase: BN1229_v1_3542.
3-Vinylcatechol => 2-Hydroxy-6-oxoocta-2,4,7-trienoate. 3-Vinylcatechol + Oxygen <=> 2-Hydroxy-6-oxoocta-2,4,7-trienoate (R05404, EC 1.13.11.2). Catalysed by catechol 2,3-dioxygenase: BN1229_v1_4059.
Phenylacetonitrile => Phenylacetic acid. Phenylacetonitrile + 2 H2O <=> Phenylacetic acid + Ammonia (R07855, EC 3.5.5.1). Catalysed by nitrilase: BN1229_v1_1636, BN1229_v1_1717.
